A KEGG organism pathway
Organism: Corynebacterium glutamicum SCgG1 (Prokaryotes > Bacteria > Actinomycetota > Corynebacterium)
Derived from the reference map by orthology, which does not show that the pathway is active here.

[Reaction sequence 1]
(1) Pyruvate => (S)-2-Acetolactate. (S)-2-Acetolactate + CO2 <=> 2 Pyruvate (R00226, EC 2.2.1.6). Catalysed by acetolactate synthase I/II/III large subunit: C624_07180; acetolactate synthase I/III small subunit: ilvH (C624_07185).
(2) (S)-2-Acetolactate <=> 3-Hydroxy-3-methyl-2-oxobutanoic acid (R05071, EC 1.1.1.86). Catalysed by ketol-acid reductoisomerase: C624_07190.
(3) 3-Hydroxy-3-methyl-2-oxobutanoic acid => (R)-2,3-Dihydroxy-3-methylbutanoate. (R)-2,3-Dihydroxy-3-methylbutanoate + NADP+ <=> 3-Hydroxy-3-methyl-2-oxobutanoic acid + NADPH + H+ (R04440, EC 1.1.1.86). Catalysed by ketol-acid reductoisomerase: C624_07190.
* Alternative to steps 2-3: (S)-2-Acetolactate => (R)-2,3-Dihydroxy-3-methylbutanoate. (R)-2,3-Dihydroxy-3-methylbutanoate + NADP+ <=> (S)-2-Acetolactate + NADPH + H+ (R04439, EC 1.1.1.86). Catalysed by ketol-acid reductoisomerase: C624_07190.
(4) (R)-2,3-Dihydroxy-3-methylbutanoate => 3-Methyl-2-oxobutanoic acid. (R)-2,3-Dihydroxy-3-methylbutanoate <=> 3-Methyl-2-oxobutanoic acid + H2O (R04441, EC 4.2.1.9). Catalysed by dihydroxy-acid dehydratase: C624_07165.
(5) 3-Methyl-2-oxobutanoic acid <=> L-Valine. L-Valine + 2-Oxoglutarate <=> 3-Methyl-2-oxobutanoic acid + L-Glutamate (R01214, EC 2.6.1.42). Catalysed by branched-chain amino acid aminotransferase: C624_10670.
(6) New starting compound: 2-Oxobutanoate => (S)-2-Aceto-2-hydroxybutanoate. Pyruvate + 2-Oxobutanoate <=> (S)-2-Aceto-2-hydroxybutanoate + CO2 (R08648, EC 2.2.1.6). Catalysed by acetolactate synthase I/II/III large subunit: C624_07180; acetolactate synthase I/III small subunit: ilvH.
(7) (S)-2-Aceto-2-hydroxybutanoate <=> (R)-3-Hydroxy-3-methyl-2-oxopentanoate (R05069, EC 1.1.1.86). Catalysed by ketol-acid reductoisomerase: C624_07190.
(8) (R)-3-Hydroxy-3-methyl-2-oxopentanoate => (R)-2,3-Dihydroxy-3-methylpentanoate. (R)-2,3-Dihydroxy-3-methylpentanoate + NADP+ <=> (R)-3-Hydroxy-3-methyl-2-oxopentanoate + NADPH + H+ (R05068, EC 1.1.1.86). Catalysed by ketol-acid reductoisomerase: C624_07190.
(9) (R)-2,3-Dihydroxy-3-methylpentanoate => (S)-3-Methyl-2-oxopentanoic acid. (R)-2,3-Dihydroxy-3-methylpentanoate <=> (S)-3-Methyl-2-oxopentanoic acid + H2O (R05070, EC 4.2.1.9). Catalysed by dihydroxy-acid dehydratase: C624_07165.
(10) (S)-3-Methyl-2-oxopentanoic acid <=> L-Isoleucine. L-Isoleucine + 2-Oxoglutarate <=> (S)-3-Methyl-2-oxopentanoic acid + L-Glutamate (R02199, EC 2.6.1.42). Catalysed by branched-chain amino acid aminotransferase: C624_10670.

[Reaction sequence 2]
(1) L-Aspartate => 4-Phospho-L-aspartate. ATP + L-Aspartate <=> ADP + 4-Phospho-L-aspartate (R00480, EC 2.7.2.4). Catalysed by aspartate kinase: C624_01600.
(2) 4-Phospho-L-aspartate => L-Aspartate 4-semialdehyde. L-Aspartate 4-semialdehyde + Orthophosphate + NADP+ <=> 4-Phospho-L-aspartate + NADPH + H+ (R02291, EC 1.2.1.11). Catalysed by aspartate-semialdehyde dehydrogenase: C624_01605.
(3) L-Aspartate 4-semialdehyde => (2S,4S)-4-Hydroxy-2,3,4,5-tetrahydrodipicolinate. L-Aspartate 4-semialdehyde + Pyruvate <=> (2S,4S)-4-Hydroxy-2,3,4,5-tetrahydrodipicolinate + H2O (R10147, EC 4.3.3.7). Catalysed by 4-hydroxy-tetrahydrodipicolinate synthase: C624_09530, C624_13010.
(4) (2S,4S)-4-Hydroxy-2,3,4,5-tetrahydrodipicolinate => 2,3,4,5-Tetrahydrodipicolinate. 2,3,4,5-Tetrahydrodipicolinate + NAD+ + H2O <=> (2S,4S)-4-Hydroxy-2,3,4,5-tetrahydrodipicolinate + NADH + H+ (R04198, EC 1.17.1.8). Catalysed by 4-hydroxy-tetrahydrodipicolinate reductase: C624_09540. Alternatively: 2,3,4,5-Tetrahydrodipicolinate + NADP+ + H2O <=> (2S,4S)-4-Hydroxy-2,3,4,5-tetrahydrodipicolinate + NADPH + H+ (R04199, EC 1.17.1.8). Catalysed by 4-hydroxy-tetrahydrodipicolinate reductase: C624_09540.
(5) 2,3,4,5-Tetrahydrodipicolinate => N-Succinyl-2-L-amino-6-oxoheptanedioate. Succinyl-CoA + 2,3,4,5-Tetrahydrodipicolinate + H2O <=> CoA + N-Succinyl-2-L-amino-6-oxoheptanedioate (R04365, EC 2.3.1.117). Catalysed by 2,3,4,5-tetrahydropyridine-2,6-dicarboxylate N-succinyltransferase: C624_06370, C624_06380.
(6) N-Succinyl-2-L-amino-6-oxoheptanedioate => N-Succinyl-LL-2,6-diaminoheptanedioate. N-Succinyl-LL-2,6-diaminoheptanedioate + 2-Oxoglutarate <=> N-Succinyl-2-L-amino-6-oxoheptanedioate + L-Glutamate (R04475, EC 2.6.1.17). Catalysed by acetylornithine/N-succinyldiaminopimelate aminotransferase: argD (C624_07790); N-succinyldiaminopimelate aminotransferase: C624_04985.
(7) N-Succinyl-LL-2,6-diaminoheptanedioate => LL-2,6-Diaminoheptanedioate. N-Succinyl-LL-2,6-diaminoheptanedioate + H2O <=> Succinate + LL-2,6-Diaminoheptanedioate (R02734, EC 3.5.1.18). Catalysed by succinyl-diaminopimelate desuccinylase: C624_06385.
(8) LL-2,6-Diaminoheptanedioate <=> meso-2,6-Diaminoheptanedioate (R02735, EC 5.1.1.7). Catalysed by diaminopimelate epimerase: dapF (C624_09395).
(9) meso-2,6-Diaminoheptanedioate => L-Lysine. meso-2,6-Diaminoheptanedioate <=> L-Lysine + CO2 (R00451, EC 4.1.1.20). Catalysed by diaminopimelate decarboxylase: C624_06725, C624_10325.

[Reaction sequence 3 (genes listed for only part of it)]
(1) L-Aspartate => 4-Phospho-L-aspartate. Reaction R00480 (C624_01600), as in step 1 of reaction sequence 2.
(2) 4-Phospho-L-aspartate => L-Aspartate 4-semialdehyde. Reaction R02291 (C624_01605), as in step 2 of reaction sequence 2.
(3) L-Aspartate 4-semialdehyde => L-Homoserine. L-Homoserine + NAD+ <=> L-Aspartate 4-semialdehyde + NADH + H+ (R01773, EC 1.1.1.3). Catalysed by homoserine dehydrogenase: C624_06735. Alternatively: L-Homoserine + NADP+ <=> L-Aspartate 4-semialdehyde + NADPH + H+ (R01775, EC 1.1.1.3). Catalysed by homoserine dehydrogenase: C624_06735.
(4) L-Homoserine => O-Succinyl-L-homoserine. Succinyl-CoA + L-Homoserine <=> CoA + O-Succinyl-L-homoserine (R01777, EC 2.3.1.46). Catalysed by homoserine O-acetyltransferase/O-succinyltransferase: metX (C624_04060), C624_05115.
(5) O-Succinyl-L-homoserine => L-Cystathionine. O-Succinyl-L-homoserine + L-Cysteine <=> L-Cystathionine + Succinate (R03260, EC 2.5.1.48). Catalysed by cystathionine gamma-synthase: C624_11990.
(6) From the product of step 3: L-Homoserine => O-Phospho-L-homoserine. ATP + L-Homoserine <=> ADP + O-Phospho-L-homoserine (R01771, EC 2.7.1.39). Catalysed by homoserine kinase: C624_06740.
(7) O-Phospho-L-homoserine => L-Cystathionine. Reaction R13363. No gene is listed for this step.
(8) L-Cystathionine => L-Homocysteine. L-Cystathionine + H2O <=> L-Homocysteine + Ammonia + Pyruvate (R01286, EC 4.4.1.13). Catalysed by cysteine-S-conjugate beta-lyase: C624_11160.
(9) L-Homocysteine => L-Methionine. 5-Methyltetrahydrofolate + L-Homocysteine <=> Tetrahydrofolate + L-Methionine (R00946, EC 2.1.1.13). Catalysed by 5-methyltetrahydrofolate--homocysteine methyltransferase: C624_08335. Alternatively: 5-Methyltetrahydropteroyltri-L-glutamate + L-Homocysteine <=> Tetrahydropteroyltri-L-glutamate + L-Methionine (R04405, EC 2.1.1.14). Catalysed by 5-methyltetrahydropteroyltriglutamate--homocysteine methyltransferase: C624_06535, C624_10295.

[Reaction sequence 4 (genes listed for only part of it)]
(1) 5-Phospho-alpha-D-ribose 1-diphosphate => 1-(5-Phospho-D-ribosyl)-ATP. 1-(5-Phospho-D-ribosyl)-ATP + Diphosphate <=> ATP + 5-Phospho-alpha-D-ribose 1-diphosphate (R01071, EC 2.4.2.17). Catalysed by ATP phosphoribosyltransferase: hisG (C624_08320).
(2) 1-(5-Phospho-D-ribosyl)-ATP => Phosphoribosyl-AMP. 1-(5-Phospho-D-ribosyl)-ATP + H2O <=> Phosphoribosyl-AMP + Diphosphate (R04035, EC 3.6.1.31). Catalysed by phosphoribosyl-ATP pyrophosphohydrolase: hisE (C624_08325).
(3) Phosphoribosyl-AMP => 5-(5-Phospho-D-ribosylaminoformimino)-1-(5-phosphoribosyl)-imidazole-4-carboxamide. Phosphoribosyl-AMP + H2O <=> 5-(5-Phospho-D-ribosylaminoformimino)-1-(5-phosphoribosyl)-imidazole-4-carboxamide (R04037, EC 3.5.4.19). Catalysed by phosphoribosyl-AMP cyclohydrolase: hisI (C624_10120).
(4) 5-(5-Phospho-D-ribosylaminoformimino)-1-(5-phosphoribosyl)-imidazole-4-carboxamide => N-(5'-Phospho-D-1'-ribulosylformimino)-5-amino-1-(5''-phospho-D-ribosyl)-4-imidazolecarboxamide. Reaction R04640. No gene is listed for this step.
(5) N-(5'-Phospho-D-1'-ribulosylformimino)-5-amino-1-(5''-phospho-D-ribosyl)-4-imidazolecarboxamide => D-erythro-1-(Imidazol-4-yl)glycerol 3-phosphate. N-(5'-Phospho-D-1'-ribulosylformimino)-5-amino-1-(5''-phospho-D-ribosyl)-4-imidazolecarboxamide + L-Glutamine <=> D-erythro-1-(Imidazol-4-yl)glycerol 3-phosphate + 1-(5'-Phosphoribosyl)-5-amino-4-imidazolecarboxamide + L-Glutamate (R04558, EC 4.3.2.10). Catalysed by imidazole glycerol-phosphate synthase subunit HisF: C624_10125; imidazole glycerol-phosphate synthase subunit HisH: hisH (C624_10140).
(6) D-erythro-1-(Imidazol-4-yl)glycerol 3-phosphate => 3-(Imidazol-4-yl)-2-oxopropyl phosphate. D-erythro-1-(Imidazol-4-yl)glycerol 3-phosphate <=> 3-(Imidazol-4-yl)-2-oxopropyl phosphate + H2O (R03457, EC 4.2.1.19). Catalysed by imidazoleglycerol-phosphate dehydratase: hisB (C624_10155).
(7) 3-(Imidazol-4-yl)-2-oxopropyl phosphate => L-Histidinol phosphate. L-Histidinol phosphate + 2-Oxoglutarate <=> 3-(Imidazol-4-yl)-2-oxopropyl phosphate + L-Glutamate (R03243, EC 2.6.1.9). Catalysed by histidinol-phosphate aminotransferase: C624_01445, C624_10160.
(8) L-Histidinol phosphate => L-Histidinol. L-Histidinol phosphate + H2O <=> L-Histidinol + Orthophosphate (R03013, EC 3.1.3.15). Catalysed by histidinol-phosphatase: C624_04780.
(9) L-Histidinol => L-Histidinal. L-Histidinol + NAD+ <=> L-Histidinal + NADH + H+ (R03012, EC 1.1.1.23). Catalysed by histidinol dehydrogenase: hisD (C624_10165).
(10) L-Histidinal => L-Histidine. L-Histidinal + H2O + NAD+ <=> L-Histidine + NADH + H+ (R01163, EC 1.1.1.23). Catalysed by histidinol dehydrogenase: hisD.

[Reaction sequence 5 (genes listed for only part of it)]
(1) Phosphoenolpyruvate + D-Erythrose 4-phosphate => 2-Dehydro-3-deoxy-D-arabino-heptonate 7-phosphate. Phosphoenolpyruvate + D-Erythrose 4-phosphate + H2O <=> 2-Dehydro-3-deoxy-D-arabino-heptonate 7-phosphate + Orthophosphate (R01826, EC 2.5.1.54). Catalysed by 3-deoxy-7-phosphoheptulonate synthase: C624_05770, C624_10545.
(2) 2-Dehydro-3-deoxy-D-arabino-heptonate 7-phosphate => 3-Dehydroquinate. 2-Dehydro-3-deoxy-D-arabino-heptonate 7-phosphate <=> 3-Dehydroquinate + Orthophosphate (R03083, EC 4.2.3.4). Catalysed by 3-dehydroquinate synthase: aroB (C624_08860).
(3) 3-Dehydroquinate => 3-Dehydroshikimate. 3-Dehydroquinate <=> 3-Dehydroshikimate + H2O (R03084, EC 4.2.1.10). Catalysed by 3-dehydroquinate dehydratase II: C624_02470.
(4) 3-Dehydroshikimate => Shikimate. Reaction R02413. No gene is listed for this step.
(5) Shikimate => Shikimate 3-phosphate. ATP + Shikimate <=> ADP + Shikimate 3-phosphate (R02412, EC 2.7.1.71). Catalysed by shikimate kinase: aroK (C624_08865).
(6) Shikimate 3-phosphate => 5-O-(1-Carboxyvinyl)-3-phosphoshikimate. Phosphoenolpyruvate + Shikimate 3-phosphate <=> Orthophosphate + 5-O-(1-Carboxyvinyl)-3-phosphoshikimate (R03460, EC 2.5.1.19). Catalysed by 3-phosphoshikimate 1-carboxyvinyltransferase: C624_04600.
(7) 5-O-(1-Carboxyvinyl)-3-phosphoshikimate => Chorismate. 5-O-(1-Carboxyvinyl)-3-phosphoshikimate <=> Chorismate + Orthophosphate (R01714, EC 4.2.3.5). Catalysed by chorismate synthase: C624_08870.

[Reaction sequence 6]
(1) Chorismate => Anthranilate. Chorismate + Ammonia <=> Anthranilate + Pyruvate + H2O (R00985, EC 4.1.3.27). Catalysed by anthranilate synthase component I: C624_14870; anthranilate synthase component II: C624_14875. Alternatively: Chorismate + L-Glutamine <=> Anthranilate + Pyruvate + L-Glutamate (R00986, EC 4.1.3.27). Catalysed by anthranilate synthase component I: C624_14870; anthranilate synthase component II: C624_14875.
(2) Anthranilate => N-(5-Phospho-D-ribosyl)anthranilate. N-(5-Phospho-D-ribosyl)anthranilate + Diphosphate <=> Anthranilate + 5-Phospho-alpha-D-ribose 1-diphosphate (R01073, EC 2.4.2.18). Catalysed by anthranilate phosphoribosyltransferase: trpD (C624_14880).
(3) N-(5-Phospho-D-ribosyl)anthranilate <=> 1-(2-Carboxyphenylamino)-1-deoxy-D-ribulose 5-phosphate (R03509, EC 5.3.1.24). Catalysed by indole-3-glycerol phosphate synthase / phosphoribosylanthranilate isomerase: C624_14885.
(4) 1-(2-Carboxyphenylamino)-1-deoxy-D-ribulose 5-phosphate => Indoleglycerol phosphate. 1-(2-Carboxyphenylamino)-1-deoxy-D-ribulose 5-phosphate <=> Indoleglycerol phosphate + CO2 + H2O (R03508, EC 4.1.1.48). Catalysed by indole-3-glycerol phosphate synthase: C624_10110; indole-3-glycerol phosphate synthase / phosphoribosylanthranilate isomerase: C624_14885.
(5) Indoleglycerol phosphate => L-Tryptophan. L-Serine + Indoleglycerol phosphate <=> L-Tryptophan + D-Glyceraldehyde 3-phosphate + H2O (R02722, EC 4.2.1.20). Catalysed by tryptophan synthase alpha chain: trpA (C624_14895); tryptophan synthase beta chain: C624_14890.

[Reaction sequence 7]
(1) Glycerone phosphate <=> D-Glyceraldehyde 3-phosphate. D-Glyceraldehyde 3-phosphate <=> Glycerone phosphate (R01015, EC 5.3.1.1). Catalysed by triosephosphate isomerase (TIM): tpiA (C624_08685).
(2) D-Glyceraldehyde 3-phosphate <=> 3-Phospho-D-glyceroyl phosphate. D-Glyceraldehyde 3-phosphate + Orthophosphate + NAD+ <=> 3-Phospho-D-glyceroyl phosphate + NADH + H+ (R01061, EC 1.2.1.12). Catalysed by glyceraldehyde 3-phosphate dehydrogenase (phosphorylating): C624_05535, C624_08695.
(3) 3-Phospho-D-glyceroyl phosphate <=> 3-Phospho-D-glycerate. ATP + 3-Phospho-D-glycerate <=> ADP + 3-Phospho-D-glyceroyl phosphate (R01512, EC 2.7.2.3). Catalysed by phosphoglycerate kinase: pgk (C624_08690).
(4) 3-Phospho-D-glycerate <=> 2-Phospho-D-glycerate. 2-Phospho-D-glycerate <=> 3-Phospho-D-glycerate (R01518, EC 5.4.2.11). Catalysed by 2,3-bisphosphoglycerate-dependent phosphoglycerate mutase: gpmA (C624_02375).
(5) 2-Phospho-D-glycerate <=> Phosphoenolpyruvate. 2-Phospho-D-glycerate <=> Phosphoenolpyruvate + H2O (R00658, EC 4.2.1.11). Catalysed by enolase 1/2/3: eno (C624_05705).
(6) Phosphoenolpyruvate => Pyruvate. ATP + Pyruvate <=> ADP + Phosphoenolpyruvate (R00200, EC 2.7.1.40). Catalysed by pyruvate kinase: C624_10100, C624_14315.

[Reaction sequence 8]
(1) L-Glutamate => N-Acetyl-L-glutamate. Acetyl-CoA + L-Glutamate <=> CoA + N-Acetyl-L-glutamate (R00259, EC 2.3.1.1). Catalysed by glutamate N-acetyltransferase / amino-acid N-acetyltransferase: argJ (C624_07780); N-acetylglutamate synthase: C624_13460.
(2) N-Acetyl-L-glutamate => N-Acetyl-L-glutamate 5-phosphate. ATP + N-Acetyl-L-glutamate <=> ADP + N-Acetyl-L-glutamate 5-phosphate (R02649, EC 2.7.2.8). Catalysed by acetylglutamate kinase: C624_07785.
(3) N-Acetyl-L-glutamate 5-phosphate => N-Acetyl-L-glutamate 5-semialdehyde. N-Acetyl-L-glutamate 5-semialdehyde + Orthophosphate + NADP+ <=> N-Acetyl-L-glutamate 5-phosphate + NADPH + H+ (R03443, EC 1.2.1.38). Catalysed by N-acetyl-gamma-glutamyl-phosphate reductase: argC (C624_07775).
(4) N-Acetyl-L-glutamate 5-semialdehyde => N-Acetylornithine. N-Acetylornithine + 2-Oxoglutarate <=> N-Acetyl-L-glutamate 5-semialdehyde + L-Glutamate (R02283, EC 2.6.1.11). Catalysed by acetylornithine/N-succinyldiaminopimelate aminotransferase: argD.
(5) N-Acetylornithine => L-Ornithine. N-Acetylornithine + L-Glutamate <=> L-Ornithine + N-Acetyl-L-glutamate (R02282, EC 2.3.1.35). Catalysed by glutamate N-acetyltransferase / amino-acid N-acetyltransferase: argJ.

[Reaction sequence 9 (genes listed for only part of it)]
(1) D-Fructose 6-phosphate + D-Glyceraldehyde 3-phosphate <=> D-Erythrose 4-phosphate + D-Xylulose 5-phosphate (R01067, EC 2.2.1.1). Catalysed by transketolase: C624_08635.
(2) D-Erythrose 4-phosphate + D-Fructose 6-phosphate <=> Sedoheptulose 7-phosphate + D-Glyceraldehyde 3-phosphate. Sedoheptulose 7-phosphate + D-Glyceraldehyde 3-phosphate <=> D-Erythrose 4-phosphate + D-Fructose 6-phosphate (R08575, EC 2.2.1.2). Catalysed by transaldolase: C624_08640.
(3) Sedoheptulose 7-phosphate + D-Glyceraldehyde 3-phosphate <=> D-Ribose 5-phosphate + D-Xylulose 5-phosphate (R01641, EC 2.2.1.1). Catalysed by transketolase: C624_08635.
(4) D-Xylulose 5-phosphate <=> D-Ribulose 5-phosphate. D-Ribulose 5-phosphate <=> D-Xylulose 5-phosphate (R01529, EC 5.1.3.1). Catalysed by ribulose-phosphate 3-epimerase: C624_08745.
(5) D-Ribulose 5-phosphate <=> D-Ribose 5-phosphate. Reaction R01056. No gene is listed for this step.

[Reaction sequence 10]
(1) 3-Phospho-D-glycerate <=> 3-Phosphonooxypyruvate. 3-Phospho-D-glycerate + NAD+ <=> 3-Phosphonooxypyruvate + NADH + H+ (R01513, EC 1.1.1.95). Catalysed by D-3-phosphoglycerate dehydrogenase / 2-oxoglutarate reductase: C624_07255.
(2) 3-Phosphonooxypyruvate <=> O-Phospho-L-serine. O-Phospho-L-serine + 2-Oxoglutarate <=> 3-Phosphonooxypyruvate + L-Glutamate (R04173, EC 2.6.1.52). Catalysed by phosphoserine aminotransferase: C624_05055.
(3) O-Phospho-L-serine => L-Serine. O-Phospho-L-serine + H2O <=> L-Serine + Orthophosphate (R00582, EC 3.1.3.3). Catalysed by phosphoserine phosphatase: C624_12400.

[Reaction sequence 11]
(1) Oxaloacetate + Acetyl-CoA => Citrate. Citrate + CoA <=> Acetyl-CoA + H2O + Oxaloacetate (R00351, EC 2.3.3.1, 2.3.3.5). Catalysed by citrate synthase: gltA (C624_05060); 2-methylcitrate synthase: C624_04090, C624_04300.
(2) Citrate => Isocitrate. Citrate <=> cis-Aconitate + H2O (R01325, EC 4.2.1.3). Catalysed by aconitate hydratase A / 2-methylisocitrate dehydratase: C624_08495. Then: Isocitrate <=> cis-Aconitate + H2O (R01900, EC 4.2.1.3). Catalysed by aconitate hydratase A / 2-methylisocitrate dehydratase: C624_08495. Alternatively: Citrate <=> Isocitrate (R01324, EC 4.2.1.3). Catalysed by aconitate hydratase A / 2-methylisocitrate dehydratase: C624_08495.
(3) Isocitrate => 2-Oxoglutarate. Isocitrate + NADP+ <=> Oxalosuccinate + NADPH + H+ (R01899, EC 1.1.1.42). Catalysed by isocitrate dehydrogenase: C624_04130. Then: Oxalosuccinate <=> 2-Oxoglutarate + CO2 (R00268, EC 1.1.1.42). Catalysed by isocitrate dehydrogenase: C624_04130. Alternatively: Isocitrate + NADP+ <=> 2-Oxoglutarate + CO2 + NADPH + H+ (R00267, EC 1.1.1.42). Catalysed by isocitrate dehydrogenase: C624_04130.

[Reaction sequence 12]
(1) L-Glutamate => L-Glutamyl 5-phosphate. ATP + L-Glutamate <=> ADP + L-Glutamyl 5-phosphate (R00239, EC 2.7.2.11). Catalysed by glutamate 5-kinase: C624_11445.
(2) L-Glutamyl 5-phosphate => L-Glutamate 5-semialdehyde. L-Glutamate 5-semialdehyde + Orthophosphate + NADP+ <=> L-Glutamyl 5-phosphate + NADPH + H+ (R03313, EC 1.2.1.41). Catalysed by glutamate-5-semialdehyde dehydrogenase: proA (C624_11435).
(3) L-Glutamate 5-semialdehyde => (S)-1-Pyrroline-5-carboxylate. L-Glutamate 5-semialdehyde <=> (S)-1-Pyrroline-5-carboxylate + H2O (R03314). Non-enzymatic.
(4) (S)-1-Pyrroline-5-carboxylate => L-Proline. L-Proline + NADP+ <=> (S)-1-Pyrroline-5-carboxylate + NADPH + H+ (R01251, EC 1.5.1.2). Catalysed by pyrroline-5-carboxylate reductase: C624_02415.

[Reaction sequence 13]
(1) Carbamoyl phosphate + L-Ornithine => L-Citrulline. Carbamoyl phosphate + L-Ornithine <=> Orthophosphate + L-Citrulline (R01398, EC 2.1.3.3). Catalysed by ornithine carbamoyltransferase: C624_07795.
(2) L-Citrulline + L-Aspartate => N-(L-Arginino)succinate. ATP + L-Citrulline + L-Aspartate <=> AMP + Diphosphate + N-(L-Arginino)succinate (R01954, EC 6.3.4.5). Catalysed by argininosuccinate synthase: C624_07805.
(3) N-(L-Arginino)succinate => L-Arginine + Fumarate. N-(L-Arginino)succinate <=> Fumarate + L-Arginine (R01086, EC 4.3.2.1). Catalysed by argininosuccinate lyase: C624_07810.

[Reaction sequence 14]
(1) L-Serine => O-Acetyl-L-serine. L-Serine + Acetyl-CoA <=> O-Acetyl-L-serine + CoA (R00586, EC 2.3.1.30). Catalysed by serine O-acetyltransferase: C624_12580.
(2) O-Acetyl-L-serine + Hydrogen sulfide => L-Cysteine. O-Acetyl-L-serine + Hydrogen sulfide <=> L-Cysteine + Acetate (R00897, EC 2.5.1.47). Catalysed by cysteine synthase: C624_12575.

[Reaction sequence 15]
(1) Chorismate <=> Prephenate (R01715, EC 5.4.99.5). Catalysed by chorismate mutase: C624_05185.
(2) Prephenate => Phenylpyruvate. Prephenate <=> Phenylpyruvate + H2O + CO2 (R01373, EC 4.2.1.51). Catalysed by prephenate dehydratase: C624_14210.
(3) Phenylpyruvate => L-Phenylalanine. L-Phenylalanine + 2-Oxoglutarate <=> Phenylpyruvate + L-Glutamate (R00694, EC 2.6.1.9). Catalysed by histidinol-phosphate aminotransferase: C624_01445, C624_10160.

[Reaction sequence 16]
(1) Chorismate => Prephenate. Reaction R01715 (C624_05185), as in step 1 of reaction sequence 15.
(2) Prephenate => 3-(4-Hydroxyphenyl)pyruvate. Prephenate + NAD+ <=> 3-(4-Hydroxyphenyl)pyruvate + CO2 + NADH + H+ (R01728, EC 1.3.1.12). Catalysed by prephenate dehydrogenase: C624_01460.
(3) 3-(4-Hydroxyphenyl)pyruvate => L-Tyrosine. L-Tyrosine + 2-Oxoglutarate <=> 3-(4-Hydroxyphenyl)pyruvate + L-Glutamate (R00734, EC 2.6.1.9). Catalysed by histidinol-phosphate aminotransferase: C624_01445, C624_10160.

[Reaction sequence 17 (genes listed for only part of it)]
(1) Pyruvate => (R)-2-Methylmalate. Reaction R07399. No gene is listed for this step.
(2) (R)-2-Methylmalate => 2-Methylmaleate. (R)-2-Methylmalate <=> 2-Methylmaleate + H2O (R03896, EC 4.2.1.35). Catalysed by 3-isopropylmalate/(R)-2-methylmalate dehydratase large subunit: C624_07385; 3-isopropylmalate/(R)-2-methylmalate dehydratase small subunit: leuD (C624_07390).
(3) 2-Methylmaleate => D-erythro-3-Methylmalate. 2-Methylmaleate + H2O <=> D-erythro-3-Methylmalate (R03898, EC 4.2.1.35). Catalysed by 3-isopropylmalate/(R)-2-methylmalate dehydratase large subunit: C624_07385; 3-isopropylmalate/(R)-2-methylmalate dehydratase small subunit: leuD.
(4) D-erythro-3-Methylmalate => 2-Oxobutanoate. 2-Oxobutanoate + CO2 + NADH + H+ <=> D-erythro-3-Methylmalate + NAD+ (R00994, EC 1.1.1.85). Catalysed by 3-isopropylmalate dehydrogenase: C624_07265.

[Reaction sequence 18 (genes listed for only part of it)]
(1) D-Ribulose 5-phosphate + Formaldehyde <=> D-arabino-Hex-3-ulose 6-phosphate. Reaction R05338. No gene is listed for this step.
(2) D-arabino-Hex-3-ulose 6-phosphate <=> D-Fructose 6-phosphate. Reaction R05339. No gene is listed for this step.
(3) D-Fructose 6-phosphate <=> D-Fructose 1,6-bisphosphate. ATP + D-Fructose 6-phosphate <=> ADP + D-Fructose 1,6-bisphosphate (R00756, EC 2.7.1.11). Catalysed by ATP-dependent phosphofructokinase / diphosphate-dependent phosphofructokinase: C624_07070.
(4) D-Fructose 1,6-bisphosphate <=> D-Glyceraldehyde 3-phosphate. D-Fructose 1,6-bisphosphate <=> Glycerone phosphate + D-Glyceraldehyde 3-phosphate (R01068, EC 4.1.2.13). Catalysed by fructose-bisphosphate aldolase, class II: C624_13580.

[Further reactions]
* L-2-Amino-6-oxoheptanedioate => meso-2,6-Diaminoheptanedioate. meso-2,6-Diaminoheptanedioate + NADP+ + H2O <=> L-2-Amino-6-oxoheptanedioate + Ammonia + NADPH + H+ (R02755, EC 1.4.1.16). Catalysed by diaminopimelate dehydrogenase: C624_12875.
* L-Threonine => 2-Oxobutanoate. L-Threonine <=> 2-Oxobutanoate + Ammonia (R00996, EC 4.3.1.19). Catalysed by threonine dehydratase: C624_10285.
* L-Methionine => S-Adenosyl-L-methionine. Orthophosphate + Diphosphate + S-Adenosyl-L-methionine <=> ATP + L-Methionine + H2O (R00177, EC 2.5.1.6). Catalysed by S-adenosylmethionine synthetase: C624_08770.
* S-Adenosyl-L-homocysteine => S-Ribosyl-L-homocysteine. S-Adenosyl-L-homocysteine + H2O <=> S-Ribosyl-L-homocysteine + Adenine (R00194, EC 3.2.2.9). Catalysed by adenosylhomocysteine nucleosidase: C624_13715.
* O-Phospho-L-homoserine => L-Threonine. O-Phospho-L-homoserine + H2O <=> L-Threonine + Orthophosphate (R01466, EC 4.2.3.1). Catalysed by threonine synthase: C624_10755.
* L-Arogenate => L-Phenylalanine. L-Arogenate <=> L-Phenylalanine + H2O + CO2 (R00691, EC 4.2.1.51). Catalysed by prephenate dehydratase: C624_14210.
* D-Ribose 5-phosphate => 5-Phospho-alpha-D-ribose 1-diphosphate. ATP + D-Ribose 5-phosphate <=> AMP + 5-Phospho-alpha-D-ribose 1-diphosphate (R01049, EC 2.7.6.1). Catalysed by ribose-phosphate pyrophosphokinase: C624_05560.
* Pyruvate => Oxaloacetate. ATP + Pyruvate + HCO3- <=> ADP + Orthophosphate + Oxaloacetate (R00344, EC 6.4.1.1). Catalysed by pyruvate carboxylase: C624_04265.
* 3-Methyl-2-oxobutanoic acid => alpha-Isopropylmalate. alpha-Isopropylmalate + CoA <=> Acetyl-CoA + 3-Methyl-2-oxobutanoic acid + H2O (R01213, EC 2.3.3.13). Catalysed by 2-isopropylmalate synthase: C624_01575.
* alpha-Isopropylmalate => (2R,3S)-3-Isopropylmalate. (2R,3S)-3-Isopropylmalate <=> alpha-Isopropylmalate (R10170, EC 4.2.1.33). Catalysed by 3-isopropylmalate/(R)-2-methylmalate dehydratase large subunit: C624_07385; 3-isopropylmalate/(R)-2-methylmalate dehydratase small subunit: leuD.
* (2R,3S)-3-Isopropylmalate => 4-Methyl-2-oxopentanoate. (2R,3S)-3-Isopropylmalate + NAD+ <=> 4-Methyl-2-oxopentanoate + CO2 + NADH + H+ (R10052, EC 1.1.1.85). Catalysed by 3-isopropylmalate dehydrogenase: C624_07265.
* L-Aspartate => L-Asparagine. ATP + L-Aspartate + L-Glutamine + H2O <=> AMP + Diphosphate + L-Asparagine + L-Glutamate (R00578, EC 6.3.5.4). Catalysed by asparagine synthase (glutamine-hydrolysing): C624_10635.
* L-Glutamate => L-Glutamine. ATP + L-Glutamate + Ammonia <=> ADP + Orthophosphate + L-Glutamine (R00253, EC 6.3.1.2). Catalysed by glutamine synthetase: C624_10725, C624_10790.
* L-Glutamine => L-Glutamate. 2 L-Glutamate + NADP+ <=> L-Glutamine + 2-Oxoglutarate + NADPH + H+ (R00114, EC 1.4.1.13). Catalysed by glutamate synthase (NADPH) large chain: C624_01270; glutamate synthase (NADPH) small chain: gltD (C624_01275).
* Glycine <=> L-Serine. 5,10-Methylenetetrahydrofolate + Glycine + H2O <=> Tetrahydrofolate + L-Serine (R00945, EC 2.1.2.1). Catalysed by glycine hydroxymethyltransferase: glyA (C624_05790).
* L-Serine => Pyruvate. L-Serine <=> Pyruvate + Ammonia (R00220, EC 4.3.1.17, 4.3.1.19). Catalysed by L-serine dehydratase: C624_08975; threonine dehydratase: C624_10285.
* 2-Oxoglutarate <=> L-Glutamate. L-Alanine + 2-Oxoglutarate <=> Pyruvate + L-Glutamate (R00258, EC 2.6.1.2). Catalysed by alanine-synthesizing transaminase: C624_13945.
* (S)-1-Pyrroline-5-carboxylate => L-Proline. L-Proline + NAD+ <=> (S)-1-Pyrroline-5-carboxylate + NADH + H+ (R01248, EC 1.5.1.2). Catalysed by pyrroline-5-carboxylate reductase: C624_02415.
* O-Phospho-L-serine => L-Cysteine. O-Phospho-L-serine + Hydrogen sulfide <=> L-Cysteine + Orthophosphate (R07274, EC 2.5.1.47). Catalysed by cysteine synthase: C624_12575.
* L-Histidinol => L-Histidine. L-Histidinol + 2 NAD+ + H2O <=> L-Histidine + 2 NADH + 2 H+ (R01158, EC 1.1.1.23). Catalysed by histidinol dehydrogenase: hisD.
* L-Leucine <=> 4-Methyl-2-oxopentanoate. L-Leucine + 2-Oxoglutarate <=> 4-Methyl-2-oxopentanoate + L-Glutamate (R01090, EC 2.6.1.42). Catalysed by branched-chain amino acid aminotransferase: C624_10670.

This pathway is Biosynthesis of amino acids - Corynebacterium glutamicum SCgG1.
KEGG pathway cgs01230
Class: Pathway map

This map presents a modular architecture of the biosynthesis pathways of twenty amino acids, which may be viewed as consisting of the core part and its extensions. The core part is the KEGG module for conversion of three-carbon compounds from glyceraldehyde-3P to pyruvate, together with the pathways around serine and glycine. This KEGG module is the most conserved one in the KEGG MODULE database and is found in almost all the completely sequenced genomes. The extensions are the pathways containing the reaction modules RM001, RM033, RM032, and RM002 for biosynthesis of branched-chain amino acids (left) and basic amino acids (bottom), and the pathways for biosynthesis of histidine and aromatic amino acids (top right). It is interesting to note that the so-called essential amino acids that cannot be synthesized in human and other organisms generally appear in these extensions. Furthermore, the bottom extension of basic amino acids appears to be most divergent containing multiple pathways for lysine biosynthesis and multiple gene sets for arginine biosynthesis.

[Modules complete in this genome]
* Lysine biosynthesis, DAP dehydrogenase pathway, aspartate => lysine (M00526)
* Valine/isoleucine biosynthesis, pyruvate => valine / 2-oxobutanoate => isoleucine (M00019)
* Serine biosynthesis, glycerate-3P => serine (M00020)
* Cysteine biosynthesis, serine => cysteine (M00021)
* Shikimate pathway, phosphoenolpyruvate + erythrose-4P => chorismate (M00022)
* Tryptophan biosynthesis, chorismate => tryptophan (M00023)
* Histidine biosynthesis, PRPP => histidine (M00026)
* Ornithine biosynthesis, glutamate => ornithine (M00028)
* Citrate cycle, first carbon oxidation, oxaloacetate => 2-oxoglutarate (M00010)
* Glycolysis, core module involving three-carbon compounds (M00002)
* PRPP biosynthesis, ribose-5P => PRPP (M00005)
* Pentose phosphate pathway, non-oxidative phase, fructose-6P => ribose-5P (M00007)
* Proline biosynthesis, glutamate => proline (M00015)
* Lysine biosynthesis, succinyl-DAP pathway, aspartate => lysine (M00016)
* Methionine biosynthesis, aspartate => homoserine => methionine (M00017)
* Threonine biosynthesis, aspartate => homoserine => threonine (M00018)
* Isoleucine biosynthesis, threonine => 2-oxobutanoate => isoleucine (M00570)
* Leucine biosynthesis, 2-oxoisovalerate => 2-oxoisocaproate (M00432)
* Arginine biosynthesis, ornithine => arginine (M00844)
